L_lactis_NZ9000 (DriesClose/Validation-PaRMMoSaHN): pyruvate fermentation to butanol II (engineered)
Organism: an organism or community that the file does not name
5 reactions and 3 genes.

reaction | equation | compartment | EC | gene rule | PMID
Acetyl-CoA:acetyl-CoA C-acetyltransferase | 2 Acetyl-CoA <=> CoA + Acetoacetyl-CoA | cytosol | 2.3.1.16, 2.3.1.9 | KDHFCO_04870 | -
butanal:NAD+ oxidoreductase (CoA-acylating) | NAD + CoA + Butanal <=> H+ + NADH + Butyryl-CoA | cytosol | 1.2.1.10 | KDHFCO_12640 | -
butanal:NADP+ oxidoreductase (CoA-acylating) | NADP + CoA + Butanal <=> H+ + NADPH + Butyryl-CoA | cytosol | 1.2.1.57 | KDHFCO_12640 | -
butanoyl-CoA:acetyl-CoA C-butanoyltransferase | Acetyl-CoA + Butyryl-CoA <=> CoA + 3-Oxohexanoyl-CoA | cytosol | 2.3.1.9, 2.3.1.16 | KDHFCO_04870 | -
3-Hydroxy-2-methylpropanoate:NAD+ oxidoreductase | NAD + (2R)-3-hydroxy-2-methylpropanoate <=> H+ + NADH + (2S)-2-methyl-3-oxopropanoate | cytosol | 1.1.1.31 | KDHFCO_12975 | -